One subsystem of 2014_05_23_models_and_deads (marichards/methanococcus), a genome-scale metabolic model of an organism or community that the file does not name: 14 reactions and 12 genes.
The model file names no subsystems; reactions are grouped by the subsystem or pathway that their identifiers have in BiGG, VMH, KEGG or MetaCyc, so a group may be only a fragment of its pathway.

1. 3-Carboxy-3-hydroxy-4-methylpentanoate 3-methyl-2-oxobutanoate-lyase, EC 2.3.3.13, 4.1.3.12
   Acetyl-CoA + H2O + 3-Methyl-2-oxobutanoate → H + CoA + 2-Isopropylmalate  (cytosol)
   Genes: mmp1063

2. 2-Isopropylmalate hydro-lyase, EC 4.2.1.33
   2-Isopropylmalate ⇌ H2O + 2-Isopropylmaleate  (cytosol)
   Genes: mmp136 or mmp1149

3. 3-Isopropylmalate hydro-lyase, EC 4.2.1.33
   3-Isopropylmalate ⇌ H2O + 2-Isopropylmaleate  (cytosol)
   Genes: mmp01149 and mmp0136

4. (R)-2,3-Dihydroxy-3-methylpentanoate hydro-lyase, EC 4.2.1.9
   2_3-Dihydroxy-3-methylvalerate → H2O + 3MOP  (cytosol)
   Genes: mmp0318

5. 3-Isopropylmalate:NAD+ oxidoreductase, EC 1.1.1.85
   NAD + 3-Isopropylmalate ⇌ H + NADH + 2-isopropyl-3-oxosuccinate  (cytosol)
   Genes: mmp0539

6. 2-Oxo-4-methyl-3-carboxypentanoate decarboxylation
   H + 2-isopropyl-3-oxosuccinate → CO2 + 4MOP  (cytosol)

7. (R)-2,3-Dihydroxy-3-methylpentanoate:NADP+ oxidoreductase, EC 1.1.1.86
   NADP + 2_3-Dihydroxy-3-methylvalerate ⇌ H + NADPH + R-3-Hydroxy-3-methyl-2-oxopentanoate  (cytosol)
   Genes: mmp0654

8. (S)-2-Aceto-2-hydroxybutanoate:NADP+ oxidoreductase (isomerizing), EC 1.1.1.86, 5.4.99.3
   2-Aceto-2-hydroxybutanoate ⇌ R-3-Hydroxy-3-methyl-2-oxopentanoate  (cytosol)
   Genes: mmp0654

9. (R)-2,3-Dihydroxy-3-methylbutanoate:NADP+ oxidoreductase, EC 1.1.1.86
   NADP + 2_3-Dihydroxy-isovalerate ⇌ H + NADPH + 2-Oxo-3-hydroxyisovalerate  (cytosol)
   Genes: mmp0654

10. Citramalate_synthase, EC 2.3.1.182
   Acetyl-CoA + H2O + Pyruvate → H + CoA + Citramalate  (cytosol)
   Genes: mmp1018

11. (R)-2-Methylmalate hydro-lyase, EC 4.2.1.35
   Citramalate ⇌ H2O + Citraconate  (cytosol)
   Genes: mmp1149

12. Isopropylmalate_isomerase
   H2O + Citraconate ⇌ D-erythro-3-methylmalate  (cytosol)
   Genes: mmp1480

13. Methylmalate_dehydrogenase, EC 1.1.1.85
   NAD + D-erythro-3-methylmalate ⇌ CO2 + NADH + 2-Oxobutyrate  (cytosol)
   Genes: mmp0539

14. 2-aceto-2-hydroxybutanoate synthase, EC 2.2.1.6
   H + Pyruvate + 2-Oxobutyrate → CO2 + 2-Aceto-2-hydroxybutanoate  (cytosol)
   Genes: mmp0650 or mmp0651

Genes: mmp1063, mmp0318, mmp0539, mmp0654, mmp136, mmp1149, mmp01149, mmp0136, mmp1018, mmp1480, mmp0650, mmp0651

Subsystem: Valine, leucine and isoleucine biosynthesis